SRR9220047.asm1 (Gibbons-Lab/2021_microbiome_course_data): Other Amino Acid Metabolism
Organism: an organism or community that the file does not name
3 reactions and 3 genes.
The model file names no subsystems; reactions are grouped by the subsystem or pathway that their identifiers have in BiGG, VMH, KEGG or MetaCyc, so a group may be only a fragment of its pathway.

1. Amidase, EC 3.5.1.4
   Acetamide + H2O => Acetate + Ammonium  (cytosol)
   Genes: k141_114_22 or k141_172_36
   Rhea 45048, 45049; KEGG R00321; MetaNetX MNXR95815

2. Choline dehydrogenase, EC 1.1.1.1
   Choline + NAD+ => Betaine aldehyde + H+ + NADH  (cytosol)
   Genes: k141_55_11
   Rhea 33051, 33052; KEGG R08557; MetaNetX MNXR96697

3. NH4OH dissociation
   H+ + Ammonium hydroxide <=> H2O + Ammonium  (cytosol)
   MetaNetX MNXR101949